Unassigned in Corynebacteriumruchotii ATCC 33806
Subsystem of AGORA2 Corynebacteriumruchotii ATCC 33806, a genome-scale metabolic model of Corynebacteriumruchotii ATCC 33806, version 2.01. It holds 3 reactions and 2 genes.
Reactions are grouped by the subsystem they have in other AGORA2 strains.

1. ATP:(R)-Glycerate 3-Phosphotransferase Ec:2.7.1.31 (r0339)
   ATP + D-glycerate => 3-Phospho-D-glycerate + ADP + H+  (cytoplasm)
   Genes: CORMATOL_RS08360

2. Isocitrate:NADP+ Oxidoreductase (Decarboxylating) Ec:1.1.1.42 (r0422)
   Isocitrate + NADP+ <=> oxalatosuccinate(3-) + H+ + NADPH  (cytoplasm)
   Genes: CORMATOL_RS02355

3. Oxalosuccinate:NADP+ Oxidoreductase (Decarboxylating) Ec:1.1.1.42 (r0082)
   oxalatosuccinate(3-) + H+ => 2-Oxoglutarate + CO2  (cytoplasm)
   Genes: CORMATOL_RS02355